# Phenylalanine metabolism - Streptococcus suis ST1 (serotype 1)
KEGG pathway srp00360
Organism: Streptococcus suis ST1 (serotype 1) (Prokaryotes > Bacteria > Bacilli > Streptococcus)
Genes are placed on KEGG's reference pathway by orthology. The organism may not use every step.
Class: Metabolism > Amino acid metabolism

Reactions:
  Phenylpyruvate <=> L-Phenylalanine. L-Phenylalanine + 2-Oxoglutarate <=> Phenylpyruvate + L-Glutamate (R00694, EC 2.6.1.9). Catalysed by histidinol-phosphate aminotransferase: SSUST1_1016.
  2-Phenylacetamide => Phenylacetic acid. 2-Phenylacetamide + H2O <=> Phenylacetic acid + Ammonia (R02540, EC 3.5.1.4). Catalysed by amidase: SSUST1_0308.

Compounds on the reference map, across all species:
Pyruvate; Acetyl-CoA; Succinate; L-Phenylalanine; L-Tyrosine; Acetaldehyde; Succinyl-CoA; Fumarate; Phenylpyruvate; trans-Cinnamate; Benzoyl-CoA; Phenylacetyl-CoA; 2-Hydroxy-2,4-pentadienoate; Phenylacetaldehyde; 4-Hydroxyphenylacetate; 3-(2-Hydroxyphenyl)propanoate; trans-2-Hydroxycinnamate; alpha-Oxo-benzeneacetic acid; 3-Oxoadipyl-CoA; D-Phenylalanine; 2-Phenylacetamide; 2-Hydroxy-3-phenylpropenoate; N-Acetyl-L-phenylalanine; 4-Hydroxy-2-oxopentanoate; 3-(2,3-Dihydroxyphenyl)propanoate; Phenylacetylglutamine; 2-Hydroxy-6-oxonona-2,4-diene-1,9-dioate; Phenethylamine; 3-Hydroxyphenylacetate; Phenylacetylglycine; Phenyllactate; Phenylpropanoate; 2-Hydroxyphenylacetate; Phenylethyl alcohol; 2,6-Dihydroxyphenylacetate; Phenylacetic acid; 3-(3-Hydroxyphenyl)propanoic acid; cis-3-(Carboxy-ethyl)-3,5-cyclo-hexadiene-1,2-diol; trans-3-Hydroxycinnamate; cis-3-(3-Carboxyethenyl)-3,5-cyclohexadiene-1,2-diol; trans-2,3-Dihydroxycinnamate; 2-Hydroxy-6-ketononatrienedioate; 5-Carboxy-2-pentenoyl-CoA; (3S)-3-Hydroxyadipyl-CoA; Phenylglyoxylyl-CoA; 3-Oxo-5,6-dehydrosuberyl-CoA; 3-Oxo-5,6-dehydrosuberyl-CoA semialdehyde; 2-Oxepin-2(3H)-ylideneacetyl-CoA; 2-(1,2-Epoxy-1,2-dihydrophenyl)acetyl-CoA

Related pathways:
  Glycolysis / Gluconeogenesis; Citrate cycle (TCA cycle); Tyrosine metabolism; Benzoate degradation; Phenylalanine, tyrosine and tryptophan biosynthesis; Styrene degradation
